SRR9205536.asm1 (Gibbons-Lab/2021_microbiome_course_data): Heavy Metal Tolerance
Organism: an organism or community that the file does not name
4 reactions and 2 genes.
The model file names no subsystems; reactions are grouped by the subsystem or pathway that their identifiers have in BiGG, VMH, KEGG or MetaCyc, so a group may be only a fragment of its pathway.

1. Cadmium  Cd2  transport out via proton antiport  cytosolexternal
   Cadmium [cytosol] + H+ [periplasm] -> Cadmium [extracellular space] + H+ [cytosol]
   Genes: k141_53_199

2. Cadmium  Cd2  transport out via proton antiport  periplasmexternal
   Cadmium [periplasm] + H+ [periplasm] -> Cadmium [extracellular space] + H+ [cytosol]
   Genes: k141_53_199

3. Zinc  Zn2  transport out via proton antiport  cytosolexternal
   H+ [periplasm] + Zinc [cytosol] -> H+ [cytosol] + Zinc [extracellular space]
   Genes: k141_29_4 or k141_53_199

4. Zinc  Zn2  transport out via proton antiport  periplasmexternal
   H+ [periplasm] + Zinc [periplasm] -> H+ [cytosol] + Zinc [extracellular space]
   Genes: k141_29_4 or k141_53_199